One subsystem of 180_genome (pavan-kumar-s/community_modelling), a genome-scale metabolic model of an organism or community that the file does not name: 43 reactions and 5 genes.

1. (3R)-3-Hydroxybutanoyl-[acyl-carrier-protein] hydro-lyase, EC 4.2.1.59, 4.2.1.58, 4.2.1.60, 4.2.1.61
   (R)-3-Hydroxybutanoyl-[acyl-carrier protein] -> H2O + But-2-enoyl-[acyl-carrier protein]  (cytosol)
   KEGG R04428; MetaNetX MNXR94886

2. 3-hydroxyacyl-[acyl-carrier-protein] dehydratase (n-C4:0), EC 4.2.1.59, 4.2.1.58, 4.2.1.60, 4.2.1.61
   (R)-3-Hydroxyacyl-[acyl-carrier protein] <-> H2O + But-2-enoyl-[acyl-carrier protein]  (cytosol)

3. (3R)-3-Hydroxybutanoyl-[acyl-carrier-protein] hydro-lyase, EC 2.3.1.85, 2.3.1.86
   D-3-Hydroxyhexanoyl-[acp] <-> H2O + (2E)-Hexenoyl-[acp]  (cytosol)
   Genes: NODE_1_1959198_1960124 or NODE_1_787813_786908
   KEGG R04954; MetaNetX MNXR94887

4. Hexanoyl-[acyl-carrier protein]:oxoacyl- and enoyl-reducing and thioester-hydrolysing), EC 2.3.1.86, 2.3.1.85
   H+ + NADPH + (2E)-Hexenoyl-[acp] -> NADP + Hexanoyl-ACP  (cytosol)
   Genes: NODE_1_1959198_1960124 or NODE_1_787813_786908
   KEGG R04956; MetaNetX MNXR109247

5. hexanoyl-[acyl-carrier protein]:malonyl-[acyl-carrier-protein] C-acyltransferase (decarboxylating), EC 2.3.1.179, 2.3.1.41
   H+ + Hexanoyl-ACP + Malonyl-acyl-carrierprotein- -> CO2 + 3-oxooctanoyl-acp + ACP  (cytosol)
   Genes: NODE_1_1959198_1960124 or NODE_1_787813_786908 or NODE_1_789092_788139
   KEGG R04957; MetaNetX MNXR109248

6. (3R)-3-Hydroxypalmitoyl-[acyl-carrier-protein] hydro-lyase, EC 2.3.1.85, 2.3.1.86
   R-3-hydroxypalmitoyl-acyl-carrierprotein- <-> H2O + (2E)-Hexadecenoyl-[acp]  (cytosol)
   Genes: NODE_1_1959198_1960124 or NODE_1_787813_786908
   KEGG R04544; MetaNetX MNXR94881

7. Hexadecanoyl-[acyl-carrier protein:malonyl-CoA C-acyltransferase(decarboxylating, oxoacyl- and enoyl-reducing and thioester-hydrolysing), EC 2.3.1.86, 2.3.1.85
   H+ + NADPH + (2E)-Hexadecenoyl-[acp] -> NADP + hexadecanoyl-acp  (cytosol)
   Genes: NODE_1_1959198_1960124 or NODE_1_787813_786908
   KEGG R04970; MetaNetX MNXR109259

8. (3R)-3-Hydroxybutanoyl-[acyl-carrier-protein] hydro-lyase, EC 2.3.1.85, 2.3.1.86
   (R)-3-Hydroxydecanoyl-[acyl-carrier protein] <-> H2O + (2E)-Decenoyl-[acp]  (cytosol)
   Genes: NODE_1_1959198_1960124 or NODE_1_787813_786908
   KEGG R04535; MetaNetX MNXR94876

9. Decanoyl-[acyl-carrier protein]:malonyl-CoA C-acyltransferase(decarboxylating, oxoacyl- and enoyl-reducing and thioester-hydrolysing), EC 2.3.1.86, 2.3.1.85
   H+ + NADPH + (2E)-Decenoyl-[acp] -> NADP + Decanoyl-ACP  (cytosol)
   Genes: NODE_1_1959198_1960124 or NODE_1_787813_786908
   KEGG R04962; MetaNetX MNXR109253

10. Decanoyl-[acyl-carrier protein]:malonyl-[acyl-carrier-protein] C-acyltransferase (decarboxylating), EC 2.3.1.179, 2.3.1.41
   H+ + Decanoyl-ACP + Malonyl-acyl-carrierprotein- -> CO2 + 3-oxododecanoyl-acp + ACP  (cytosol)
   Genes: NODE_1_1959198_1960124 or NODE_1_787813_786908 or NODE_1_789092_788139
   KEGG R04963; MetaNetX MNXR109254

11. fatty-acyl-ACP hydrolase, EC 3.1.2.14
   H2O + Decanoyl-ACP -> H+ + ACP + Decanoate  (cytosol)
   KEGG R08158; MetaNetX MNXR111735

12. (3R)-3-Hydroxybutanoyl-[acyl-carrier-protein] hydro-lyase, EC 2.3.1.85, 2.3.1.86
   (R)-3-Hydroxyoctanoyl-[acyl-carrier protein] -> H2O + (2E)-Octenoyl-[acp]  (cytosol)
   Genes: NODE_1_1959198_1960124 or NODE_1_787813_786908
   KEGG R04537; MetaNetX MNXR94888

13. Octanoyl-[acyl-carrier protein]:malonyl-CoA C-acyltransferase(decarboxylating, oxoacyl- and enoyl-reducing and thioester-hydrolysing), EC 2.3.1.86, 2.3.1.85
   H+ + NADPH + (2E)-Octenoyl-[acp] -> NADP + Octanoyl-ACP  (cytosol)
   Genes: NODE_1_1959198_1960124 or NODE_1_787813_786908
   KEGG R04959; MetaNetX MNXR109250

14. Octanoyl-[acyl-carrier protein]:malonyl-[acyl-carrier-protein] C-acyltransferase (decarboxylating), EC 2.3.1.179, 2.3.1.41
   H+ + Octanoyl-ACP + Malonyl-acyl-carrierprotein- -> CO2 + 3-oxodecanoyl-acp + ACP  (cytosol)
   Genes: NODE_1_1959198_1960124 or NODE_1_787813_786908 or NODE_1_789092_788139
   KEGG R04960; MetaNetX MNXR109251

15. fatty-acyl-ACP hydrolase, EC 3.1.2.14
   H2O + Octanoyl-ACP -> H+ + ACP + octanoate  (cytosol)
   KEGG R08157; MetaNetX MNXR111734

16. (3R)-3-Hydroxypalmitoyl-[acyl-carrier-protein] hydro-lyase, EC 2.3.1.85, 2.3.1.86
   HMA <-> H2O + (2E)-Tetradecenoyl-[acp]  (cytosol)
   Genes: NODE_1_1959198_1960124 or NODE_1_787813_786908
   KEGG R04568; MetaNetX MNXR94879

17. Tetradecanoyl-[acyl-carrier protein]:malonyl-CoA C-acyltransferase(decarboxylating, oxoacyl- and enoyl-reducing and thioester-hydrolysing), EC 2.3.1.86, 2.3.1.85
   H+ + NADPH + (2E)-Tetradecenoyl-[acp] -> NADP + Myristoyl-ACP  (cytosol)
   Genes: NODE_1_1959198_1960124 or NODE_1_787813_786908
   KEGG R04967; MetaNetX MNXR109256

18. Tetradecanoyl-[acyl-carrier protein]:malonyl-[acyl-carrier-protein] C-acyltransferase (decarboxylating), EC 2.3.1.179, 2.3.1.41
   H+ + Myristoyl-ACP + Malonyl-acyl-carrierprotein- -> CO2 + 3-oxohexadecanoyl-acp + ACP  (cytosol)
   Genes: NODE_1_1959198_1960124 or NODE_1_787813_786908 or NODE_1_789092_788139
   KEGG R04968; MetaNetX MNXR109257

19. fatty-acyl-ACP hydrolase, EC 3.1.2.14
   H2O + Myristoyl-ACP -> H+ + ACP + Myristic acid  (cytosol)
   KEGG R08159; MetaNetX MNXR111736

20. butyryl-[acyl-carrier protein]:malonyl-[acyl-carrier-protein] C-acyltransferase (decarboxylating), EC 2.3.1.179, 2.3.1.41
   H+ + Butyryl-ACP + Malonyl-acyl-carrierprotein- -> CO2 + 3-Oxohexanoyl-[acp] + ACP  (cytosol)
   Genes: NODE_1_1959198_1960124 or NODE_1_787813_786908 or NODE_1_789092_788139
   KEGG R04952; MetaNetX MNXR109245

21. Dodecanoyl-[acyl-carrier protein]: malonyl-CoA C-acyltransferase(decarboxylating, oxoacyl- and enoyl-reducing and thioester-hydrolysing), EC 2.3.1.86, 2.3.1.85
   H+ + NADPH + (2E)-Dodecenoyl-[acp] -> NADP + Dodecanoyl-ACP  (cytosol)
   Genes: NODE_1_1959198_1960124 or NODE_1_787813_786908
   KEGG R04725; MetaNetX MNXR109081

22. dodecanoyl-[acyl-carrier-protein]:malonyl-[acyl-carrier-protein] C-acyltransferase (decarboxylating), EC 2.3.1.179, 2.3.1.41
   H+ + Dodecanoyl-ACP + Malonyl-acyl-carrierprotein- -> CO2 + 3-oxotetradecanoyl-acp + ACP  (cytosol)
   Genes: NODE_1_1959198_1960124 or NODE_1_787813_786908 or NODE_1_789092_788139
   KEGG R04726; MetaNetX MNXR109082

23. Dodecanoyl-[acyl-carrier-protein] hydrolase, EC 3.1.2.21
   H2O + Dodecanoyl-ACP -> H+ + ACP + ddca  (cytosol)
   Genes: NODE_1_920114_917949
   KEGG R04014; MetaNetX MNXR108591

24. (3R)-3-Hydroxypalmitoyl-[acyl-carrier protein] hydro-lyase, EC 4.2.1.59, 4.2.1.58, 4.2.1.60, 4.2.1.61
   R-3-hydroxypalmitoyl-acyl-carrierprotein- <-> H2O + 2-Hexadecenoyl-[acyl-carrier protein]  (cytosol)

25. 3-hydroxyacyl-[acyl-carrier-protein] dehydratase (n-C12:1), EC 4.2.1.59, 4.2.1.58, 4.2.1.60, 4.2.1.61
   (R)-3-hydroxy-cis-dodec-5-enoyl-[acyl-carrier protein] -> H2O + trans-3-cis-5-dodecenoyl-[acyl-carrier protein]  (cytosol)

26. 3-hydroxyacyl-[acyl-carrier-protein] dehydratase (n-C14:1), EC 4.2.1.59, 4.2.1.58, 4.2.1.60, 4.2.1.61
   (R)-3-hydroxy-cis-myristol-7-eoyl-[acyl-carrier protein] -> H2O + trans-3-cis-7-myristoleoyl-[acyl-carrier protein]  (cytosol)

27. 3-hydroxyacyl-[acyl-carrier-protein] dehydratase (n-C16:1), EC 4.2.1.59, 4.2.1.58, 4.2.1.60, 4.2.1.61
   (R)-3-hydroxy-cis-palm-9-eoyl-[acyl-carrier protein] -> H2O + trans-3-cis-9-palmitoleoyl-[acyl-carrier protein]  (cytosol)

28. 3-hydroxyacyl-[acyl-carrier-protein] dehydratase (n-C18:0), EC 4.2.1.59, 4.2.1.58, 4.2.1.60, 4.2.1.61
   R-3-Hydroxyoctadecanoyl-acyl-carrierprotein- -> H2O + trans-octadec-2-enoyl-[acyl-carrier protein]  (cytosol)
   KEGG R07764; MetaNetX MNXR94883

29. 3-hydroxyacyl-[acyl-carrier-protein] dehydratase (n-C18:1), EC 4.2.1.59, 4.2.1.58, 4.2.1.60, 4.2.1.61
   (R)-3-hydroxy-cis-vacc-11-enoyl-[acyl-carrier protein] -> H2O + trans-3-cis-11-vacceoyl-[acyl-carrier protein]  (cytosol)

30. 3-oxoacyl-[acyl-carrier-protein] synthase (n-C12:1), EC 2.3.1.179, 2.3.1.41
   H+ + Malonyl-acyl-carrierprotein- + cis-dec-3-enoyl-[acyl-carrier protein] -> CO2 + ACP + 3-oxo-cis-dodec-5-enoyl-[acyl-carrier protein]  (cytosol)
   Genes: NODE_1_785090_783858

31. 3-oxoacyl-[acyl-carrier-protein] synthase (n-C14:1), EC 2.3.1.179, 2.3.1.41
   H+ + Malonyl-acyl-carrierprotein- + cis-dodec-5-enoyl-[acyl-carrier protein] -> CO2 + ACP + 3-oxo-cis-myristol-7-eoyl-[acyl-carrier protein]  (cytosol)
   Genes: NODE_1_785090_783858

32. 3-oxoacyl-[acyl-carrier-protein] synthase (n-C16:1), EC 2.3.1.179, 2.3.1.41
   H+ + Malonyl-acyl-carrierprotein- + Tetradecenoyl-ACP -> CO2 + ACP + 3-oxo-cis-palm-9-eoyl-[acyl-carrier protein]  (cytosol)
   Genes: NODE_1_785090_783858

33. 3-oxoacyl-[acyl-carrier-protein] synthase (n-C18:0), EC 2.3.1.179, 2.3.1.41
   H+ + Malonyl-acyl-carrierprotein- + Palmitoyl-ACP -> CO2 + ACP + 3-Oxooctadecanoyl-[acyl-carrier protein]  (cytosol)
   Genes: NODE_1_785090_783858

34. 3-oxoacyl-[acyl-carrier-protein] synthase (n-C18:1), EC 2.3.1.179, 2.3.1.41
   H+ + Malonyl-acyl-carrierprotein- + Hexadecenoyl-ACP -> CO2 + ACP + 3-oxo-cis-vacc-11-enoyl-[acyl-carrier protein]  (cytosol)
   Genes: NODE_1_785090_783858

35. fatty-acyl-ACP hydrolase, EC 3.1.2.14
   H2O + Octadecanoyl-ACP -> H+ + ACP + ocdca  (cytosol)

36. b-ketoacyl synthetase (Iso-C14:0), EC 2.3.1.179, 2.3.1.41
   12 H+ + 8 NADPH + 4 Malonyl-acyl-carrierprotein- + Iso-C6:0 ACP -> 4 H2O + 4 CO2 + 8 NADP + 4 ACP + Iso-C14:0 ACP  (cytosol)
   Genes: NODE_1_785090_783858

37. b-ketoacyl synthetase (Iso-C15:0), EC 2.3.1.179, 2.3.1.41
   12 H+ + 8 NADPH + 4 Malonyl-acyl-carrierprotein- + Iso-C7:0 ACP -> 4 H2O + 4 CO2 + 8 NADP + 4 ACP + iso-C15:0 ACP  (cytosol)
   Genes: NODE_1_785090_783858

38. b-ketoacyl synthetase (C15:0), EC 2.3.1.179, 2.3.1.41
   15 H+ + 10 NADPH + 5 Malonyl-acyl-carrierprotein- + Fatty Acid (n-C5:0 ACP) -> 5 H2O + 5 CO2 + 10 NADP + 5 ACP + pentadecanoyl-ACP (n-C15:0ACP)  (cytosol)
   Genes: NODE_1_785090_783858

39. b-ketoacyl synthetase (Iso-C16:0), EC 2.3.1.179, 2.3.1.41
   15 H+ + 10 NADPH + 5 Malonyl-acyl-carrierprotein- + Iso-C6:0 ACP -> 5 H2O + 5 CO2 + 10 NADP + 5 ACP + Iso-C16:0 ACP  (cytosol)
   Genes: NODE_1_785090_783858

40. b-ketoacyl synthetase (C17:0), EC 2.3.1.179, 2.3.1.41
   18 H+ + 12 NADPH + 6 Malonyl-acyl-carrierprotein- + Fatty Acid (n-C5:0 ACP) -> 6 H2O + 6 CO2 + 12 NADP + 6 ACP + heptadecanoyl-ACP (n-C17:0ACP)  (cytosol)
   Genes: NODE_1_785090_783858

41. MALONYL-ACPDECARBOX-RXN, EC 2.3.1.179, 2.3.1.41
   H+ + Malonyl-acyl-carrierprotein- -> CO2 + Acetyl-ACP  (cytosol)
   Genes: NODE_1_785090_783858

42. Acyl-[acyl-carrier-protein]:malonyl-[acyl-carrier-protein] C-acyltransferase (decarboxylating), EC 2.3.1.179, 2.3.1.41
   H+ + Malonyl-acyl-carrierprotein- + Acetyl-ACP -> CO2 + Acetoacetyl-ACP + ACP  (cytosol)
   Genes: NODE_1_1959198_1960124 or NODE_1_787813_786908 or NODE_1_789092_788139
   KEGG R04355; MetaNetX MNXR100912

43. RXN-9548, EC 3.1.2.14
   H2O + Stearoyl-[acyl-carrier protein] -> H+ + ACP + ocdca  (cytosol)

Subsystem: tetradecanoate biosynthesis (mitochondria)